# Cardiolipin Biosynthesis CL(16:1(9Z)/20:0/20:4(5Z,8Z,11Z,14Z)/20:5(5Z,8Z,11Z,14Z,17Z)) (SMP0084337, PW085355)

Organism: Caenorhabditis elegans
Category: Metabolic

## Steps
1. NADH + Dihydroxyacetone phosphate + Hydrogen Ion => NAD + Glycerol 3-phosphate; catalyst: Glycerol-3-phosphate dehydrogenase [NAD(+)], cytoplasmic (gpdh-2)
2. Palmitoleyl-CoA + Glycerol 3-phosphate => Coenzyme A + LPA(16:1(9Z)/0:0); catalyst: Probable glycerol-3-phosphate acyltransferase, mitochondrial (acl-6)
3. Eicosanoyl-CoA + LPA(16:1(9Z)/0:0) => Coenzyme A + PA(16:1(9Z)/20:0); catalyst: Putative 1-acyl-sn-glycerol-3-phosphate acyltransferase acl-1 (acl-1)
4. Transport: PA(16:1(9Z)/20:0) [Mitochondrial Outer Membrane] => PA(16:1(9Z)/20:0) [Mitochondrial Inner Membrane]
5. Cytidine triphosphate + PA(16:1(9Z)/20:0) => CDP-DG(16:1(9Z)/20:0) + Pyrophosphate; catalyst: Phosphatidate cytidylyltransferase (cdgs-1); EC 2.7.7.41
6. CDP-DG(16:1(9Z)/20:0) + Glycerol 3-phosphate => Cytidine monophosphate + PGP(16:1(9Z)/20:0); catalyst: CDP-diacylglycerol--glycerol-3-phosphate 3-phosphatidyltransferase (pgs-1); EC 2.7.8.5
7. Water + PGP(16:1(9Z)/20:0) => Phosphate + PG(16:1(9Z)/20:0); catalyst: Uncharacterized protein (F13D11.3)
8. PG(16:1(9Z)/20:0) + CDP-DG(20:4(5Z,8Z,11Z,14Z)/20:5(5Z,8Z,11Z,14Z,17Z)) => Cytidine monophosphate + CL(16:1(9Z)/20:0/20:4(5Z,8Z,11Z,14Z)/20:5(5Z,8Z,11Z,14Z,17Z)); catalyst: Probable cardiolipin synthase (CMP-forming) (crls-1)

## Linked pathways
Glycolysis via Dihydroxyacetone phosphate

## Proteins
Probable glycerol-3-phosphate dehydrogenase 2 (gpdh-2, P34517); Probable cardiolipin synthase (CMP-forming) (crls-1, O01916); Uncharacterized protein (F13D11.3, Q19388); CDP-diacylglycerol--glycerol-3-phosphate 3-phosphatidyltransferase (pgs-1, Q9BL79); Phosphatidate cytidylyltransferase (cdgs-1, P53439); Putative 1-acyl-sn-glycerol-3-phosphate acyltransferase acl-1 (acl-1, Q93841); Probable glycerol-3-phosphate acyltransferase, mitochondrial (acl-6, Q22949)

## Metabolites
CDP-DG(16:1(9Z)/20:0); CDP-DG(20:4(5Z,8Z,11Z,14Z)/20:5(5Z,8Z,11Z,14Z,17Z)); CL(16:1(9Z)/20:0/20:4(5Z,8Z,11Z,14Z)/20:5(5Z,8Z,11Z,14Z,17Z)); Coenzyme A; Cytidine monophosphate; Cytidine triphosphate; Dihydroxyacetone phosphate; Eicosanoyl-CoA; Glycerol 3-phosphate; Hydrogen Ion; LPA(16:1(9Z)/0:0); NAD; NADH; PA(16:1(9Z)/20:0); PG(16:1(9Z)/20:0); PGP(16:1(9Z)/20:0); Palmitoleyl-CoA; Phosphate; Pyrophosphate; Water

## Summary
Cardiolipin (CL) is an important component of the inner mitochondrial membrane where it constitutes about 20% of the total lipid composition. It is essential for the optimal function of numerous enzymes that are involved in mitochondrial energy metabolism (Wikipedia). Cardiolipin biosynthesis occurs mainly in the mitochondria, but there also exists an alternative synthesis route for CDP-diacylglycerol that takes place in the endoplasmic reticulum. This second route may supplement this pathway. All membrane-localized enzymes are coloured dark green in the image. First, dihydroxyacetone phosphate (or glycerone phosphate) from glycolysis is used by the cytosolic enzyme glycerol-3-phosphate dehydrogenase [NAD(+)] to synthesize sn-glycerol 3-phosphate. Second, the mitochondrial outer membrane enzyme glycerol-3-phosphate acyltransferase esterifies an acyl-group to the sn-1 position of sn-glycerol 3-phosphate to form 1-acyl-sn-glycerol 3-phosphate (lysophosphatidic acid or LPA). Third, the enzyme 1-acyl-sn-glycerol-3-phosphate acyltransferase converts LPA into phosphatidic acid (PA or 1,2-diacyl-sn-glycerol 3-phosphate) by esterifying an acyl-group to the sn-2 position of the glycerol backbone. PA is then transferred to the inner mitochondrial membrane to continue cardiolipin synthesis. Fourth, magnesium-dependent phosphatidate cytidylyltransferase catalyzes the conversion of PA into CDP-diacylglycerol. Fifth, CDP-diacylglycerol--glycerol-3-phosphate 3-phosphatidyltransferase synthesizes phosphatidylglycerophosphate (PGP). Sixth, phosphatidylglycerophosphatase and protein-tyrosine phosphatase dephosphorylates PGP to form phosphatidylglycerol (PG). Last, cardiolipin synthase catalyzes the synthesis of cardiolipin by transferring a phosphatidyl group from a second CDP-diacylglycerol to PG.